Urea cycle in Escherichia coli p0305293 9
Subsystem of AGORA2 Escherichia coli p0305293 9, a genome-scale metabolic model of Escherichia coli p0305293 9, version 2.01. It holds 7 reactions and 10 genes.

- Acetyl-CoA + L-glutamate => N-acetyl-L-glutamate(2-) + CoA + H+ in the cytosol. N-acetylglutamate synthase (EC 2.3.1.1), encoded by 1116097.3.2861_1.peg. MetaNetX MNXR30582.
- N(2)-acetyl-L-ornithine + H2O <=> Acetate + Ornithine in the cytosol. Acetylornithine deacetylase, reversible (EC 3.5.1.14, 3.5.1.16), encoded by 1116097.3.1387_14.peg or 1116097.3.1834_10.peg or 1116097.3.2687_14.peg or 1116097.3.3452_8.peg. MetaNetX MNXR30607.
- Carbamoyl phosphate + Ornithine <=> L-citrulline + H+ + phosphate in the cytosol. ornithine carbamoyltransferase (EC 2.1.3.3), encoded by 1116097.3.4390_21.peg. MetaNetX MNXR51003.
- H+ + Ornithine => CO2 + Putrescine in the cytosol. Ornithine Decarboxylase (EC 4.1.1.17), encoded by ECP03052939_RS03315 or ECP03052939_RS15575. Rhea 22967; KEGG R00670; MetaNetX MNXR102209.
- S-Adenosylmethioninamine + Putrescine => 5-Methylthioadenosine + H+ + Spermidine in the cytosol. Spermidine Synthase (EC 2.5.1.16), encoded by ECP03052939_RS00585. KEGG R01920; MetaNetX MNXR95860.
- 2-acetamido-5-oxopentanoate + NADP+ + phosphate <=> N-acetyl-L-gamma-glutamyl phosphate(3-) + H+ + NADPH in the cytosol. N-acetyl-g-glutamyl-phosphate reductase (EC 1.2.1.38), encoded by 1116097.3.4075_5.peg. MetaNetX MNXR571.
- L-Glutamate 5-semialdehyde => 1-Pyrroline-5-carboxylate + H2O + H+ in the cytosol. L-Glutamate 5-Semialdehyde Dehydratase (Spontaneous), no gene assigned. Rhea 28237; KEGG R03314; MetaNetX MNXR99897.

Genes: 1116097.3.2861_1.peg, 1116097.3.1387_14.peg, 1116097.3.1834_10.peg, 1116097.3.2687_14.peg, 1116097.3.3452_8.peg, 1116097.3.4075_5.peg, 1116097.3.4390_21.peg, ECP03052939_RS03315, ECP03052939_RS15575, ECP03052939_RS00585